Path2Models BMID000000141415: Nicotinate and nicotinamide metabolism
Organism: Vibrio harveyi (strain ATCC BAA-1116 / BB120)
28 reactions and 36 genes.
The model assigns no subsystems; reactions are grouped by the KEGG pathway of their KEGG reaction, so a group may be only a fragment of its pathway. Arrows are two-way because the pipeline did not curate directions.

1. Maleate cis-trans-isomerase, EC 5.2.1.1
   fumarate(2-) <-> maleate(2-)  (intracellular)
   Genes: VIBHAR_04928

2. maleamate amidohydrolase, EC 3.5.1.107
   H2O + maleamate <-> maleate(2-) + NH4(+)  (intracellular)

3. deamido-NAD+:ammonia ligase (AMP-forming), EC 6.3.1.5, 6.3.5.1
   H(+) + diphosphate(3-) + AMP + NAD(+) <-> NH4(+) + ATP + deamido-NAD(2-)  (intracellular)
   Genes: VIBHAR_05230 or MetaCyc_GJCH_4216_MONOMER

4. Deamino-NAD+ nucleotidohydrolase, EC 3.6.1.22, 3.6.1.9
   H2O + deamido-NAD(2-) <-> 2 H(+) + AMP + nicotinate beta-D-ribonucleotide  (intracellular)
   Genes: VIBHAR_00222

5. Nicotinate-nucleotide:pyrophosphate phosphoribosyltransferase (carboxylating), EC 2.4.2.19
   2 H(+) + 5-phosphoribosyl diphosphate + quinolinate(2-) <-> diphosphate(3-) + CO(2) + nicotinate beta-D-ribonucleotide  (intracellular)
   Genes: VIBHAR_03467 or MetaCyc_GJCH_3458_MONOMER

6. Nicotinate D-ribonucleotide phosphohydrolase, EC 3.1.3.5
   nicotinate beta-D-ribonucleotide + H2O <-> beta-D-ribosylnicotinate + phosphate  (intracellular)
   Genes: VIBHAR_01256 or VIBHAR_01426 or VIBHAR_02665 or VIBHAR_03520 or VIBHAR_05914

7. Nicotinate D-ribonucleoside:orthophosphate ribosyltransferase, EC 2.4.2.1
   H(+) + nicotinate + alpha-D-ribose 1-phosphate(2-) <-> beta-D-ribosylnicotinate + phosphate  (intracellular)
   Genes: VIBHAR_03374 or VIBHAR_05118

8. ATP:nicotinamide-nucleotide adenylyltransferase, EC 2.7.7.1, 2.7.7.18
   H(+) + nicotinate beta-D-ribonucleotide + ATP <-> diphosphate(3-) + deamido-NAD(2-)  (intracellular)
   Genes: VIBHAR_05231 or MetaCyc_GJCH_4217_MONOMER

9. Deamido-NAD+:L-glutamine amido-ligase (AMP-forming), EC 6.3.1.5, 6.3.5.1
   H2O + ATP + deamido-NAD(2-) + L-glutamine zwitterion <-> H(+) + diphosphate(3-) + AMP + NAD(+) + L-glutamate  (intracellular)
   Genes: VIBHAR_05230 or MetaCyc_GJCH_4216_MONOMER

10. NAD+ phosphohydrolase, EC 3.6.1.22, 3.6.1.9, 6.5.1.2
   H2O + NAD(+) <-> 2 H(+) + AMP + beta-nicotinamide D-ribonucleotide  (intracellular)
   Genes: VIBHAR_00222 or MetaCyc_GJCH_219_MONOMER

11. ATP:nicotinamide-nucleotide adenylyltransferase, EC 2.7.7.1, 2.7.7.18
   H(+) + ATP + beta-nicotinamide D-ribonucleotide <-> diphosphate(3-) + NAD(+)  (intracellular)
   Genes: VIBHAR_05231

12. ATP:NAD+ 2'-phosphotransferase, EC 2.7.1.23
   H(+) + NADP(+) + ADP <-> ATP + NAD(+)  (intracellular)
   Genes: VIBHAR_01131 or VIBHAR_00265 or VIBHAR_05733 or VIBHAR_05734 or MetaCyc_GJCH_1122_MONOMER

13. NADPH:NAD+ oxidoreductase, EC 1.6.1.1, 1.6.1.2
   NADPH + NAD(+) <-> NADH(2-) + NADP(+)  (intracellular)
   Genes: VIBHAR_00265 or VIBHAR_05733 or VIBHAR_05734 or VIBHAR_01131 or MetaCyc_GJCH_4719_MONOMER or MetaCyc_GJCH_4720_MONOMER or MetaCyc_GJCH_260_MONOMER

14. L-aspartate:NAD+ oxidoreductase (deaminating), EC 1.4.1.21
   H(+) + H(+) + NADH(2-) + Iminoaspartate <-> L-aspartate(1-) + NAD(+)  (intracellular)
   Genes: VIBHAR_03543

15. L-aspartate:oxygen oxidoreductase, EC 1.4.3.16
   H(+) + hydrogen peroxide + Iminoaspartate <-> dioxygen + L-aspartate(1-)  (intracellular)
   Genes: VIBHAR_03543 or MetaCyc_GJCH_3533_MONOMER

16. L-aspartate:NADP+ oxidoreductase (deaminating), EC 1.4.1.21
   H(+) + H(+) + Iminoaspartate + NADPH <-> L-aspartate(1-) + NADP(+)  (intracellular)
   Genes: VIBHAR_03543

17. NADP+ 2'-phosphohydrolase, EC 3.1.3.-
   H2O + NADP(+) <-> NAD(+) + phosphate  (intracellular)

18. 6-hydroxy-3-succinoylpyridine hydrolase, EC 1.14.13.163, 3.7.1.-
   2 H(+) + 2 NADH(2-) + dioxygen + 4-(6-hydroxypyridin-3-yl)-4-oxobutanoate <-> 4-oxobutanoate + H2O + 2 NAD(+) + pyridine-2,5-diol  (intracellular)

19. 2,5-dihydroxypyridine:oxygen 5,6-oxidoreductase, EC 1.13.11.9
   H(+) + N-formylmaleamate <-> dioxygen + pyridine-2,5-diol  (intracellular)

20. NAD nucleosidase, mitochondrial, EC 3.2.2.5, 3.2.2.6, 3.5.1.-
   H2O + NAD(+) <-> H(+) + nicotinamide + ADP-D-ribose  (intracellular)

21. Nicotinamide amidohydrolase, EC 3.5.1.19
   H2O + nicotinamide <-> NH4(+) + nicotinate  (intracellular)
   Genes: VIBHAR_06577 or MetaCyc_GJCH_5562_MONOMER

22. Nicotinate D-ribonucleotide:diphosphate phosphoribosyltransferase, EC 2.4.2.11
   H(+) + nicotinate + 5-phosphoribosyl diphosphate <-> diphosphate(3-) + nicotinate beta-D-ribonucleotide  (intracellular)
   Genes: VIBHAR_06575 or MetaCyc_GJCH_5560_MONOMER

23. Nicotinamide-D-ribonucleotide amidohydrolase, EC 3.5.1.42
   H2O + beta-nicotinamide D-ribonucleotide <-> NH4(+) + nicotinate beta-D-ribonucleotide  (intracellular)
   Genes: MetaCyc_GJCH_3504_MONOMER

24. N-Ribosylnicotinamide:orthophosphate ribosyltransferase, EC 2.4.2.1
   H(+) + nicotinamide + alpha-D-ribose 1-phosphate(2-) <-> beta-nicotinamide D-riboside + phosphate  (intracellular)
   Genes: VIBHAR_03374 or VIBHAR_05118

25. Nicotinamide ribonucleotide phosphohydrolase, EC 3.1.3.5
   H2O + beta-nicotinamide D-ribonucleotide <-> beta-nicotinamide D-riboside + phosphate  (intracellular)
   Genes: VIBHAR_01256 or VIBHAR_01426 or VIBHAR_02665 or VIBHAR_03520 or VIBHAR_05914 or MetaCyc_GJCH_4899_MONOMER or MetaCyc_GJCH_1246_MONOMER or MetaCyc_GJCH_2655_MONOMER

26. Nicotinamide D-ribonucleotide phosphoribohydrolase, EC 3.2.2.14
   H2O + beta-nicotinamide D-ribonucleotide <-> H(+) + nicotinamide + D-ribose 5-phosphate  (intracellular)

27. glycerone phosphate:iminosuccinate alkyltransferase (cyclizing), EC 2.5.1.72
   Iminoaspartate + glycerone phosphate <-> 2 H2O + quinolinate(2-) + phosphate  (intracellular)
   Genes: VIBHAR_01614 or MetaCyc_GJCH_1604_MONOMER

28. N-formylmaleamic acid amidohydrolase, EC 3.5.1.106
   H2O + N-formylmaleamate <-> H(+) + formate + maleamate  (intracellular)